Pathway: Metabolic pathways - Pseudomonas umsongensis (part 6 of 11)
KEGG pathway pum01100
Organism: Pseudomonas umsongensis (Prokaryotes > Bacteria > other Gammaproteobacteria > Pseudomonas)
Genes are placed on KEGG's reference pathway by orthology. The organism may not use every step.
Only part of this genome's gene assignments is listed here.

[Phenylacetate degradation, phenylaxetate => acetyl-CoA/succinyl-CoA (module M00878, partly present)]
1. Phenylacetic acid <=> Phenylacetyl-CoA. ATP + Phenylacetic acid + CoA <=> AMP + Diphosphate + Phenylacetyl-CoA (R02539, EC 6.2.1.30). Catalysed by phenylacetate-CoA ligase: paaF (HGP31_21930).
2. Phenylacetyl-CoA <=> 2-(1,2-Epoxy-1,2-dihydrophenyl)acetyl-CoA. Phenylacetyl-CoA + Oxygen + NADPH + H+ <=> 2-(1,2-Epoxy-1,2-dihydrophenyl)acetyl-CoA + H2O + NADP+ (R09838, EC 1.14.13.149). Catalysed by ring-1,2-phenylacetyl-CoA epoxidase subunit PaaA: paaA (HGP31_21940); ring-1,2-phenylacetyl-CoA epoxidase subunit PaaB: paaB (HGP31_21945); ring-1,2-phenylacetyl-CoA epoxidase subunit PaaC: paaC (HGP31_21950); ring-1,2-phenylacetyl-CoA epoxidase subunit PaaD: paaJ (HGP31_21955); ring-1,2-phenylacetyl-CoA epoxidase subunit PaaE: paaK (HGP31_21960).
3. 2-(1,2-Epoxy-1,2-dihydrophenyl)acetyl-CoA <=> 2-Oxepin-2(3H)-ylideneacetyl-CoA (R09837, EC 5.3.3.18). Catalysed by 2-(1,2-epoxy-1,2-dihydrophenyl)acetyl-CoA isomerase: HGP31_15890, HGP31_21910.
4. 2-Oxepin-2(3H)-ylideneacetyl-CoA <=> 3-Oxo-5,6-dehydrosuberyl-CoA semialdehyde. 2-Oxepin-2(3H)-ylideneacetyl-CoA + H2O <=> 3-Oxo-5,6-dehydrosuberyl-CoA semialdehyde (R09836, EC 3.3.2.12). Catalysed by oxepin-CoA hydrolase / 3-oxo-5,6-dehydrosuberyl-CoA semialdehyde dehydrogenase: paaZ (HGP31_21975).
5. 3-Oxo-5,6-dehydrosuberyl-CoA semialdehyde <=> 3-Oxo-5,6-dehydrosuberyl-CoA. 3-Oxo-5,6-dehydrosuberyl-CoA semialdehyde + NADP+ + H2O <=> 3-Oxo-5,6-dehydrosuberyl-CoA + NADPH + H+ (R09820, EC 1.2.1.91). Catalysed by oxepin-CoA hydrolase / 3-oxo-5,6-dehydrosuberyl-CoA semialdehyde dehydrogenase: paaZ.
6. 3-Oxo-5,6-dehydrosuberyl-CoA <=> 5-Carboxy-2-pentenoyl-CoA. 3-Oxo-5,6-dehydrosuberyl-CoA + CoA <=> 5-Carboxy-2-pentenoyl-CoA + Acetyl-CoA (R09839, EC 2.3.1.223). Catalysed by 2-(1,2-epoxy-1,2-dihydrophenyl)acetyl-CoA isomerase: HGP31_15890, HGP31_21910.
7. 5-Carboxy-2-pentenoyl-CoA <=> (3S)-3-Hydroxyadipyl-CoA. 5-Carboxy-2-pentenoyl-CoA + H2O <=> (3S)-3-Hydroxyadipyl-CoA (R06942, EC 4.2.1.17). Catalysed by enoyl-CoA hydratase: HGP31_16025, HGP31_20945, HGP31_21905; 3-hydroxyacyl-CoA dehydrogenase / enoyl-CoA hydratase / 3-hydroxybutyryl-CoA epimerase: HGP31_23025; 3-hydroxyacyl-CoA dehydrogenase / enoyl-CoA hydratase / 3-hydroxybutyryl-CoA epimerase / enoyl-CoA isomerase: fadB.
8. (3S)-3-Hydroxyadipyl-CoA <=> 3-Oxoadipyl-CoA. (3S)-3-Hydroxyadipyl-CoA + NAD+ <=> 3-Oxoadipyl-CoA + NADH + H+ (R06941, EC 1.1.1.157, 1.1.1.35). Catalysed by 3-hydroxybutyryl-CoA dehydrogenase: HGP31_10750, HGP31_12225, HGP31_18930, paaC (HGP31_21915); 3-hydroxyacyl-CoA dehydrogenase / enoyl-CoA hydratase / 3-hydroxybutyryl-CoA epimerase: HGP31_23025; 3-hydroxyacyl-CoA dehydrogenase / enoyl-CoA hydratase / 3-hydroxybutyryl-CoA epimerase / enoyl-CoA isomerase: fadB.
9. 3-Oxoadipyl-CoA <=> Succinyl-CoA. Succinyl-CoA + Acetyl-CoA <=> CoA + 3-Oxoadipyl-CoA (R00829, EC 2.3.1.16). Catalysed by acetyl-CoA acyltransferase: HGP31_19370, HGP31_20640, HGP31_20660, fadA, HGP31_18925, HGP31_23645.

[C5 isoprenoid biosynthesis, non-mevalonate pathway (module M00096, partly present)]
1. D-Glyceraldehyde 3-phosphate + Pyruvate <=> 1-Deoxy-D-xylulose 5-phosphate. Pyruvate + D-Glyceraldehyde 3-phosphate <=> 1-Deoxy-D-xylulose 5-phosphate + CO2 (R05636, EC 2.2.1.7). Catalysed by 1-deoxy-D-xylulose-5-phosphate synthase: dxs (HGP31_27870).
2. 1-Deoxy-D-xylulose 5-phosphate <=> 2-C-Methyl-D-erythritol 4-phosphate. 2-C-Methyl-D-erythritol 4-phosphate + NADP+ <=> 1-Deoxy-D-xylulose 5-phosphate + NADPH + H+ (R05688, EC 1.1.1.267). Catalysed by 1-deoxy-D-xylulose-5-phosphate reductoisomerase: HGP31_05960.
3. 2-C-Methyl-D-erythritol 4-phosphate <=> 4-(Cytidine 5'-diphospho)-2-C-methyl-D-erythritol. 2-C-Methyl-D-erythritol 4-phosphate + CTP <=> 4-(Cytidine 5'-diphospho)-2-C-methyl-D-erythritol + Diphosphate (R05633, EC 2.7.7.60). Catalysed by 2-C-methyl-D-erythritol 4-phosphate cytidylyltransferase: ispD (HGP31_06040).
4. 4-(Cytidine 5'-diphospho)-2-C-methyl-D-erythritol <=> 2-Phospho-4-(cytidine 5'-diphospho)-2-C-methyl-D-erythritol. 4-(Cytidine 5'-diphospho)-2-C-methyl-D-erythritol + ATP <=> 2-Phospho-4-(cytidine 5'-diphospho)-2-C-methyl-D-erythritol + ADP (R05634, EC 2.7.1.148). Catalysed by 4-diphosphocytidyl-2-C-methyl-D-erythritol kinase: ispE (HGP31_26430).
5. 2-Phospho-4-(cytidine 5'-diphospho)-2-C-methyl-D-erythritol <=> 2-C-Methyl-D-erythritol 2,4-cyclodiphosphate. 2-Phospho-4-(cytidine 5'-diphospho)-2-C-methyl-D-erythritol <=> 2-C-Methyl-D-erythritol 2,4-cyclodiphosphate + CMP (R05637, EC 4.6.1.12). Catalysed by 2-C-methyl-D-erythritol 2,4-cyclodiphosphate synthase: ispF (HGP31_06060).
6. 2-C-Methyl-D-erythritol 2,4-cyclodiphosphate <=> 1-Hydroxy-2-methyl-2-butenyl 4-diphosphate. 2-C-Methyl-D-erythritol 2,4-cyclodiphosphate + 2 Reduced ferredoxin <=> 1-Hydroxy-2-methyl-2-butenyl 4-diphosphate + H2O + 2 Oxidized ferredoxin (R08689, EC 1.17.7.1). Catalysed by (E)-4-hydroxy-3-methylbut-2-enyl-diphosphate synthase: ispG (HGP31_05380). Alternatively: 1-Hydroxy-2-methyl-2-butenyl 4-diphosphate + H2O + Oxidized flavodoxin <=> 2-C-Methyl-D-erythritol 2,4-cyclodiphosphate + Reduced flavodoxin (R10859, EC 1.17.7.3). Catalysed by (E)-4-hydroxy-3-methylbut-2-enyl-diphosphate synthase: ispG.
7. 1-Hydroxy-2-methyl-2-butenyl 4-diphosphate <=> Isopentenyl diphosphate. 1-Hydroxy-2-methyl-2-butenyl 4-diphosphate + 2 Reduced ferredoxin + 2 H+ <=> Isopentenyl diphosphate + 2 Oxidized ferredoxin + H2O (R05884, EC 1.17.7.4). Catalysed by 4-hydroxy-3-methylbut-2-en-1-yl diphosphate reductase: ispH (HGP31_26955).
8. Isopentenyl diphosphate <=> Dimethylallyl diphosphate. Reaction R01123.

[Catechol meta-cleavage, catechol => acetyl-CoA / 4-methylcatechol => propanoyl-CoA (module M00569, partly present)]
1. Catechol <=> 2-Hydroxymuconate semialdehyde. Reaction R00816.
2. 2-Hydroxymuconate semialdehyde <=> 2-Hydroxymuconate. Reaction R02762.
3. 2-Hydroxymuconate <=> gamma-Oxalocrotonate (R03966, EC 5.3.2.6). Catalysed by 4-oxalocrotonate tautomerase: HGP31_01765, HGP31_27230.
4. gamma-Oxalocrotonate <=> 2-Hydroxy-2,4-pentadienoate. Reaction R02602.
5. 2-Hydroxy-2,4-pentadienoate <=> 4-Hydroxy-2-oxopentanoate. 2-Hydroxy-2,4-pentadienoate + H2O <=> 4-Hydroxy-2-oxopentanoate (R02601, EC 4.2.1.80). Catalysed by 2-keto-4-pentenoate hydratase: HGP31_11975; 2-oxopent-4-enoate/cis-2-oxohex-4-enoate hydratase: HGP31_20760.
6. 4-Hydroxy-2-oxopentanoate <=> Pyruvate + Acetaldehyde. Acetaldehyde + Pyruvate <=> 4-Hydroxy-2-oxopentanoate (R00750, EC 4.1.3.39). Catalysed by 4-hydroxy-2-oxovalerate/4-hydroxy-2-oxohexanoate aldolase: dmpG (HGP31_20770).
7. Acetaldehyde <=> Acetyl-CoA. Acetaldehyde + CoA + NAD+ <=> Acetyl-CoA + NADH + H+ (R00228, EC 1.2.1.10). Catalysed by acetaldehyde/propanal dehydrogenase: HGP31_20765.
8. New starting compound: 4-Methylcatechol <=> 2-Hydroxy-5-methyl-cis,cis-muconic semialdehyde. Reaction R05295.
9. 2-Hydroxy-5-methyl-cis,cis-muconic semialdehyde <=> 2-Hydroxy-5-methyl-cis,cis-muconate. Reaction R05353.
10. 2-Hydroxy-5-methyl-cis,cis-muconate <=> 2-Oxo-5-methyl-cis-muconate (R05389, EC 5.3.2.6). Catalysed by 4-oxalocrotonate tautomerase: HGP31_01765, HGP31_27230.
11. 2-Oxo-5-methyl-cis-muconate <=> 2-Hydroxy-cis-hex-2,4-dienoate. Reaction R05374.
12. 2-Hydroxy-cis-hex-2,4-dienoate <=> 4-Hydroxy-2-oxohexanoic acid. 2-Hydroxy-cis-hex-2,4-dienoate + H2O <=> 4-Hydroxy-2-oxohexanoic acid (R05864, EC 4.2.1.132). Catalysed by 2-oxopent-4-enoate/cis-2-oxohex-4-enoate hydratase: HGP31_20760.
13. 4-Hydroxy-2-oxohexanoic acid <=> Pyruvate + Propanal. Propanal + Pyruvate <=> 4-Hydroxy-2-oxohexanoic acid (R05298, EC 4.1.3.43). Catalysed by 4-hydroxy-2-oxovalerate/4-hydroxy-2-oxohexanoate aldolase: dmpG.
14. Propanal <=> Propanoyl-CoA. Propanal + NAD+ + CoA <=> Propanoyl-CoA + NADH + H+ (R09097, EC 1.2.1.87). Catalysed by acetaldehyde/propanal dehydrogenase: HGP31_20765.

[Thiamine biosynthesis, prokaryotes, AIR (+ DXP/glycine) => TMP/TPP (module M00895, partly present)]
1. Sulfur-carrier protein <=> Adenylyl-[sulfur-carrier protein]. Reaction R07459.
2. Adenylyl-[sulfur-carrier protein] <=> Thiocarboxy-[sulfur-carrier protein]. [Enzyme]-S-sulfanylcysteine + Adenylyl-[sulfur-carrier protein] + Reduced acceptor <=> AMP + Thiocarboxy-[sulfur-carrier protein] + [Enzyme]-cysteine + Acceptor (R07461, EC 2.8.1.4). Catalysed by tRNA uracil 4-sulfurtransferase: thiI (HGP31_01995).
3. New starting compound: Glycine <=> Iminoglycine. Glycine + Oxygen <=> Iminoglycine + Hydrogen peroxide (R07463, EC 1.4.3.19). Catalysed by glycine oxidase: HGP31_16710, thiO (HGP31_26915).
4. 1-Deoxy-D-xylulose 5-phosphate + Iminoglycine + Thiocarboxy-[sulfur-carrier protein] <=> 2-[(2R,5Z)-2-Carboxy-4-methylthiazol-5(2H)-ylidene]ethyl phosphate. 1-Deoxy-D-xylulose 5-phosphate + Iminoglycine + Thiocarboxy-[sulfur-carrier protein] <=> 2-[(2R,5Z)-2-Carboxy-4-methylthiazol-5(2H)-ylidene]ethyl phosphate + Sulfur-carrier protein + 2 H2O (R10247, EC 2.8.1.10). Catalysed by thiazole synthase: HGP31_29420.
5. 2-[(2R,5Z)-2-Carboxy-4-methylthiazol-5(2H)-ylidene]ethyl phosphate <=> 2-(2-Carboxy-4-methylthiazol-5-yl)ethyl phosphate. Reaction R09977.
6. New starting compound: Aminoimidazole ribotide <=> 4-Amino-2-methyl-5-(phosphooxymethyl)pyrimidine. Aminoimidazole ribotide + S-Adenosyl-L-methionine <=> 4-Amino-2-methyl-5-(phosphooxymethyl)pyrimidine + 5'-Deoxyadenosine + L-Methionine + Formate + CO (R03472, EC 4.1.99.17). Catalysed by phosphomethylpyrimidine synthase: thiC (HGP31_02715).
7. 4-Amino-2-methyl-5-(phosphooxymethyl)pyrimidine <=> 4-Amino-5-hydroxymethyl-2-methylpyrimidine diphosphate. ATP + 4-Amino-2-methyl-5-(phosphooxymethyl)pyrimidine <=> ADP + 4-Amino-5-hydroxymethyl-2-methylpyrimidine diphosphate (R04509, EC 2.7.4.7). Catalysed by hydroxymethylpyrimidine/phosphomethylpyrimidine kinase: HGP31_27515.
8. 4-Amino-5-hydroxymethyl-2-methylpyrimidine diphosphate + 2-(2-Carboxy-4-methylthiazol-5-yl)ethyl phosphate <=> Thiamin monophosphate. 4-Amino-5-hydroxymethyl-2-methylpyrimidine diphosphate + 2-(2-Carboxy-4-methylthiazol-5-yl)ethyl phosphate <=> Thiamin monophosphate + Diphosphate + CO2 (R10712, EC 2.5.1.3). Catalysed by thiamine-phosphate pyrophosphorylase: HGP31_27520.
9. Thiamin monophosphate <=> Thiamin diphosphate. ATP + Thiamin monophosphate <=> ADP + Thiamin diphosphate (R00617, EC 2.7.4.16). Catalysed by thiamine-monophosphate kinase: thiL (HGP31_27905).

[De novo pyrimidine biosynthesis, glutamine (+ PRPP) => UMP (module M00051, partly present)]
1. L-Glutamine <=> Carbamoyl phosphate. 2 ATP + L-Glutamine + HCO3- + H2O <=> 2 ADP + Orthophosphate + L-Glutamate + Carbamoyl phosphate (R00575, EC 6.3.5.5). Catalysed by carbamoyl-phosphate synthase large subunit: carB (HGP31_04045); carbamoyl-phosphate synthase small subunit: carA (HGP31_04040).
2. Carbamoyl phosphate <=> N-Carbamoyl-L-aspartate. Carbamoyl phosphate + L-Aspartate <=> Orthophosphate + N-Carbamoyl-L-aspartate (R01397, EC 2.1.3.2). Catalysed by aspartate carbamoyltransferase catalytic subunit: HGP31_29345.
3. N-Carbamoyl-L-aspartate <=> (S)-Dihydroorotate. (S)-Dihydroorotate + H2O <=> N-Carbamoyl-L-aspartate (R01993, EC 3.5.2.3). Catalysed by dihydroorotase: pyrC (HGP31_25965), HGP31_29350.
4. (S)-Dihydroorotate <=> Orotate. (S)-Dihydroorotate + Quinone <=> Orotate + Hydroquinone (R01868, EC 1.3.5.2). Catalysed by dihydroorotate dehydrogenase: HGP31_22635.
5. Orotate + 5-Phospho-alpha-D-ribose 1-diphosphate <=> Orotidine 5'-phosphate. Orotidine 5'-phosphate + Diphosphate <=> Orotate + 5-Phospho-alpha-D-ribose 1-diphosphate (R01870, EC 2.4.2.10). Catalysed by orotate phosphoribosyltransferase: pyrE (HGP31_00125).
6. Orotidine 5'-phosphate <=> UMP. Orotidine 5'-phosphate <=> UMP + CO2 (R00965, EC 4.1.1.23). Catalysed by orotidine-5'-phosphate decarboxylase: pyrF (HGP31_24135).

[NAD biosynthesis, tryptophan => quinolinate => NAD (module M00912, partly present)]
1. L-Tryptophan <=> L-Formylkynurenine. L-Tryptophan + Oxygen <=> L-Formylkynurenine (R00678, EC 1.13.11.11). Catalysed by tryptophan 2,3-dioxygenase: kynA (HGP31_03810).
2. L-Formylkynurenine <=> L-Kynurenine. L-Formylkynurenine + H2O <=> Formate + L-Kynurenine (R01959, EC 3.5.1.9). Catalysed by arylformamidase: kynB (HGP31_03805).
3. L-Kynurenine <=> 3-Hydroxy-L-kynurenine. Reaction R01960.
4. 3-Hydroxy-L-kynurenine <=> 3-Hydroxyanthranilate. 3-Hydroxy-L-kynurenine + H2O <=> 3-Hydroxyanthranilate + L-Alanine (R02668, EC 3.7.1.3). Catalysed by kynureninase: kynU (HGP31_03845).
5. 3-Hydroxyanthranilate <=> 2-Amino-3-carboxymuconate semialdehyde. Reaction R02665.
6. 2-Amino-3-carboxymuconate semialdehyde <=> Quinolinate. Quinolinate + H2O <=> 2-Amino-3-carboxymuconate semialdehyde (R04293). Non-enzymatic.
7. Quinolinate <=> Nicotinate D-ribonucleotide. Reaction R03348 (HGP31_04150), as in step 3 of module M00115.
8. Nicotinate D-ribonucleotide <=> Deamino-NAD+. Reaction R03005 (nadD), as in step 4 of module M00115.
9. Deamino-NAD+ <=> NAD+. Reaction R00189 (nadE), as in step 5 of module M00115.

[Formaldehyde assimilation, serine pathway (module M00346, partly present)]
1. Glycine <=> L-Serine. Reaction R00945 (HGP31_20035, HGP31_27105, HGP31_28845), as in step 4 of module M00975.
2. L-Serine <=> Hydroxypyruvate. Reaction R00588.
3. Hydroxypyruvate <=> D-Glycerate. D-Glycerate + NAD+ <=> Hydroxypyruvate + NADH + H+ (R01388, EC 1.1.1.29, 1.1.1.81). Catalysed by glycerate dehydrogenase: HGP31_26255; glyoxylate/hydroxypyruvate/2-ketogluconate reductase: HGP31_04810.
4. D-Glycerate <=> 2-Phospho-D-glycerate. D-Glycerate + ATP <=> 2-Phospho-D-glycerate + ADP (R08572, EC 2.7.1.165). Catalysed by glycerate 2-kinase: HGP31_16610; glycerate 2-kinase: HGP31_08500.
5. 2-Phospho-D-glycerate <=> Phosphoenolpyruvate. Reaction R00658 (eno), as in step 2 of module M00003.
6. Phosphoenolpyruvate <=> Oxaloacetate. Reaction R00345 (ppc), as in step 3 of module M00173.
7. Oxaloacetate <=> (S)-Malate. Reaction R00342.
8. (S)-Malate <=> L-Malyl-CoA. Reaction R01256.
9. L-Malyl-CoA <=> Glyoxylate. Reaction R00473.
10. Glyoxylate <=> Glycine. Reaction R00588.

[Glyoxylate cycle (module M00012, partly present)]
1. Acetyl-CoA + Oxaloacetate <=> Citrate. Reaction R00351 (gltA, prpC), as in step 1 of module M00009.
2. Citrate <=> cis-Aconitate. Reaction R01325 (acnA, acnB), as in step 2 of module M00009.
3. cis-Aconitate <=> Isocitrate. Reaction R01900 (acnA, acnB), as in step 2 of module M00009.
4. Isocitrate <=> Glyoxylate. Isocitrate <=> Succinate + Glyoxylate (R00479, EC 4.1.3.1). Catalysed by isocitrate/methylisocitrate lyase: aceA.
5. Acetyl-CoA + Glyoxylate <=> (S)-Malate. (S)-Malate + CoA <=> Acetyl-CoA + H2O + Glyoxylate (R00472, EC 2.3.3.9). Catalysed by malate synthase: HGP31_28740.
6. (S)-Malate <=> Oxaloacetate. Reaction R00342.

[Purine degradation, xanthine => urea (module M00546, partly present)]
1. Xanthine <=> Urate. Reaction R02103 (HGP31_19705, HGP31_19700, xdhA, xdhB, paoA), as in step 7 of module M00958.
2. Urate <=> 5-Hydroxyisourate. Reaction R02106 or R09514.
3. 5-Hydroxyisourate <=> 5-Hydroxy-2-oxo-4-ureido-2,5-dihydro-1H-imidazole-5-carboxylate. 5-Hydroxyisourate + H2O <=> 5-Hydroxy-2-oxo-4-ureido-2,5-dihydro-1H-imidazole-5-carboxylate (R06601, EC 3.5.2.17). Catalysed by 5-hydroxyisourate hydrolase: uraH (HGP31_15150), uraH (HGP31_21215).
4. 5-Hydroxy-2-oxo-4-ureido-2,5-dihydro-1H-imidazole-5-carboxylate <=> (S)-Allantoin. 5-Hydroxy-2-oxo-4-ureido-2,5-dihydro-1H-imidazole-5-carboxylate <=> (S)-Allantoin + CO2 (R06604, EC 4.1.1.97). Catalysed by 2-oxo-4-hydroxy-4-carboxy-5-ureidoimidazoline decarboxylase: uraD (HGP31_21225).
5. (S)-Allantoin <=> Allantoate. (S)-Allantoin + H2O <=> Allantoate (R02425, EC 3.5.2.5). Catalysed by allantoinase: puuE (HGP31_21220).
6. Allantoate <=> Urea. Allantoate + H2O <=> (S)-Ureidoglycolate + Urea (R02422, EC 3.5.3.4). Catalysed by allantoicase: alc (HGP31_21230).

[Trehalose biosynthesis, D-glucose-1P => trehalose (module M00565, partly present)]
1. D-Glucose 1-phosphate <=> ADP-glucose. Reaction R00948.
2. ADP-glucose <=> Amylose. ADP-glucose + Amylose <=> ADP + Amylose (R02421, EC 2.4.1.21). Catalysed by starch synthase: glgA (HGP31_14815).
3. Amylose <=> Starch (R02110, EC 2.4.1.18). Catalysed by 1,4-alpha-glucan branching enzyme: glgB (HGP31_14760).
4. Starch <=> Maltodextrin. Starch + n H2O <=> (n+1) Maltodextrin (R11261, EC 3.2.1.68). Catalysed by isoamylase: glgX (HGP31_14790).
5. Maltodextrin <=> 1-alpha-D-[(1->4)-alpha-D-Glucosyl](n-1)-alpha-D-glucopyranoside (R01824, EC 5.4.99.15). Catalysed by (1->4)-alpha-D-glucan 1-alpha-D-glucosylmutase: HGP31_14800.
6. 1-alpha-D-[(1->4)-alpha-D-Glucosyl](n-1)-alpha-D-glucopyranoside <=> alpha,alpha-Trehalose. 1-alpha-D-[(1->4)-alpha-D-Glucosyl](n-1)-alpha-D-glucopyranoside + H2O <=> alpha,alpha-Trehalose + Maltodextrin (R11256, EC 3.2.1.141). Catalysed by maltooligosyltrehalose trehalohydrolase: treZ (HGP31_14810).

[GABA (gamma-Aminobutyrate) shunt (module M00027, partly present)]
1. L-Glutamate <=> 4-Aminobutanoate. Reaction R00261.
2. 4-Aminobutanoate <=> Succinate semialdehyde. 4-Aminobutanoate + 2-Oxoglutarate <=> Succinate semialdehyde + L-Glutamate (R01648, EC 2.6.1.19). Catalysed by 5-aminovalerate/4-aminobutyrate aminotransferase: gabT. Alternatively: 4-Aminobutanoate + Pyruvate <=> Succinate semialdehyde + L-Alanine (R10178, EC 2.6.1.96). Catalysed by 4-aminobutyrate---pyruvate transaminase: HGP31_19430.
3. Succinate semialdehyde <=> Succinate. Succinate semialdehyde + NAD+ + H2O <=> Succinate + NADH + H+ (R00713, EC 1.2.1.16, 1.2.1.24). Catalysed by succinate-semialdehyde dehydrogenase / glutarate-semialdehyde dehydrogenase: gabD, HGP31_13000; succinate-semialdehyde dehydrogenase: HGP31_13600. Alternatively: Succinate semialdehyde + NADP+ + H2O <=> Succinate + NADPH + H+ (R00714, EC 1.2.1.16, 1.2.1.79). Catalysed by succinate-semialdehyde dehydrogenase / glutarate-semialdehyde dehydrogenase: gabD, HGP31_13000; succinate-semialdehyde dehydrogenase: HGP31_13600.

[ADP-LDmanHep biosynthesis, sedoheptulose-7P => ADP-LDmanHep (module M00064, partly present)]
1. Sedoheptulose 7-phosphate <=> D-glycero-beta-D-manno-Heptose 7-phosphate (R05645, EC 5.3.1.28). Catalysed by D-sedoheptulose 7-phosphate isomerase: HGP31_26140.
2. D-glycero-beta-D-manno-Heptose 7-phosphate <=> D-glycero-beta-D-manno-Heptose 1,7-bisphosphate. ATP + D-glycero-beta-D-manno-Heptose 7-phosphate <=> ADP + D-glycero-beta-D-manno-Heptose 1,7-bisphosphate (R05646, EC 2.7.1.167). Catalysed by D-beta-D-heptose 7-phosphate kinase / D-beta-D-heptose 1-phosphate adenosyltransferase: hldE (HGP31_02675).
3. D-glycero-beta-D-manno-Heptose 1,7-bisphosphate <=> D-glycero-beta-D-manno-Heptose 1-phosphate. D-glycero-beta-D-manno-Heptose 1,7-bisphosphate + H2O <=> D-glycero-beta-D-manno-Heptose 1-phosphate + Orthophosphate (R05647, EC 3.1.3.82). Catalysed by D-glycero-D-manno-heptose 1,7-bisphosphate phosphatase: gmhB (HGP31_00640).
4. D-glycero-beta-D-manno-Heptose 1-phosphate <=> ADP-D-glycero-beta-D-manno-heptose. ATP + D-glycero-beta-D-manno-Heptose 1-phosphate <=> Diphosphate + ADP-D-glycero-beta-D-manno-heptose (R05644, EC 2.7.7.70). Catalysed by D-beta-D-heptose 7-phosphate kinase / D-beta-D-heptose 1-phosphate adenosyltransferase: hldE.
5. ADP-D-glycero-beta-D-manno-heptose <=> ADP-L-glycero-beta-D-manno-heptose. Reaction R05176.

[Pantothenate biosynthesis, valine/L-aspartate => pantothenate (module M00119, partly present)]
1. L-Valine <=> 3-Methyl-2-oxobutanoic acid. Reaction R01214 (HGP31_05090, HGP31_14015), as in step 5 of module M00019.
2. 3-Methyl-2-oxobutanoic acid <=> 2-Dehydropantoate. 5,10-Methylenetetrahydrofolate + 3-Methyl-2-oxobutanoic acid + H2O <=> Tetrahydrofolate + 2-Dehydropantoate (R01226, EC 2.1.2.11). Catalysed by 3-methyl-2-oxobutanoate hydroxymethyltransferase: panB (HGP31_26710).
3. 2-Dehydropantoate <=> (R)-Pantoate. (R)-Pantoate + NADP+ <=> 2-Dehydropantoate + NADPH + H+ (R02472, EC 1.1.1.169). Catalysed by 2-dehydropantoate 2-reductase: HGP31_21410, HGP31_25000.
4. New starting compound: L-Aspartate <=> beta-Alanine. Reaction R00489.
5. (R)-Pantoate + beta-Alanine <=> Pantothenate. ATP + (R)-Pantoate + beta-Alanine <=> AMP + Diphosphate + Pantothenate (R02473, EC 6.3.2.1). Catalysed by pantoate--beta-alanine ligase: HGP31_18880, HGP31_26715.

[C10-C20 isoprenoid biosynthesis, bacteria (module M00364, partly present)]
1. Dimethylallyl diphosphate + Isopentenyl diphosphate <=> Geranyl diphosphate. Dimethylallyl diphosphate + Isopentenyl diphosphate <=> Diphosphate + Geranyl diphosphate (R01658, EC 2.5.1.1). Catalysed by geranylgeranyl diphosphate synthase, type II: ispA (HGP31_27865).
2. Geranyl diphosphate + Isopentenyl diphosphate <=> trans,trans-Farnesyl diphosphate. Geranyl diphosphate + Isopentenyl diphosphate <=> Diphosphate + trans,trans-Farnesyl diphosphate (R02003, EC 2.5.1.10). Catalysed by geranylgeranyl diphosphate synthase, type II: ispA.
3. trans,trans-Farnesyl diphosphate + Isopentenyl diphosphate <=> Geranylgeranyl diphosphate. trans,trans-Farnesyl diphosphate + Isopentenyl diphosphate <=> Diphosphate + Geranylgeranyl diphosphate (R02061, EC 2.5.1.29). Catalysed by geranylgeranyl diphosphate synthase, type II: ispA.

[GABA biosynthesis, prokaryotes, putrescine => GABA (module M00136, partly present)]
1. Putrescine <=> gamma-L-Glutamylputrescine. Reaction R07414.
2. gamma-L-Glutamylputrescine <=> gamma-Glutamyl-gamma-aminobutyraldehyde. gamma-L-Glutamylputrescine + H2O + Oxygen <=> gamma-Glutamyl-gamma-aminobutyraldehyde + Ammonia + Hydrogen peroxide (R07415, EC 1.4.3.-). Catalysed by gamma-glutamylputrescine oxidase: HGP31_13400.
3. gamma-Glutamyl-gamma-aminobutyraldehyde <=> 4-(L-gamma-Glutamylamino)butanoate. gamma-Glutamyl-gamma-aminobutyraldehyde + NAD+ + H2O <=> 4-(L-gamma-Glutamylamino)butanoate + NADH + H+ (R07417, EC 1.2.1.99). Catalysed by 4-(gamma-glutamylamino)butanal dehydrogenase: HGP31_01845. Alternatively: gamma-Glutamyl-gamma-aminobutyraldehyde + NADP+ + H2O <=> 4-(L-gamma-Glutamylamino)butanoate + NADPH + H+ (R07418, EC 1.2.1.99). Catalysed by 4-(gamma-glutamylamino)butanal dehydrogenase: HGP31_01845.
4. 4-(L-gamma-Glutamylamino)butanoate <=> 4-Aminobutanoate. Reaction R07419.

[C1-unit interconversion, prokaryotes (module M00140, partly present)]
1. Tetrahydrofolate <=> 5,10-Methylenetetrahydrofolate. Reaction R00945 (HGP31_20035, HGP31_27105, HGP31_28845), as in step 4 of module M00975.
2. 5,10-Methylenetetrahydrofolate <=> 5,10-Methenyltetrahydrofolate. 5,10-Methylenetetrahydrofolate + NADP+ <=> 5,10-Methenyltetrahydrofolate + NADPH (R01220, EC 1.5.1.5). Catalysed by methylenetetrahydrofolate dehydrogenase (NADP+) / methenyltetrahydrofolate cyclohydrolase: folD (HGP31_13390), folD (HGP31_18490), folD (HGP31_21090).
3. 5,10-Methenyltetrahydrofolate <=> 10-Formyltetrahydrofolate. 5,10-Methenyltetrahydrofolate + H2O <=> 10-Formyltetrahydrofolate + H+ (R01655, EC 3.5.4.9). Catalysed by methylenetetrahydrofolate dehydrogenase (NADP+) / methenyltetrahydrofolate cyclohydrolase: folD.
4. 10-Formyltetrahydrofolate <=> Tetrahydrofolate. Reaction R00943.

[Isoleucine biosynthesis, pyruvate => 2-oxobutanoate (module M00535, partly present)]
1. Pyruvate <=> (R)-2-Methylmalate. Reaction R07399.
2. (R)-2-Methylmalate <=> 2-Methylmaleate. (R)-2-Methylmalate <=> 2-Methylmaleate + H2O (R03896, EC 4.2.1.35). Catalysed by 3-isopropylmalate/(R)-2-methylmalate dehydratase large subunit: leuC; 3-isopropylmalate/(R)-2-methylmalate dehydratase small subunit: leuD.
3. 2-Methylmaleate <=> D-erythro-3-Methylmalate. 2-Methylmaleate + H2O <=> D-erythro-3-Methylmalate (R03898, EC 4.2.1.35). Catalysed by 3-isopropylmalate/(R)-2-methylmalate dehydratase large subunit: leuC; 3-isopropylmalate/(R)-2-methylmalate dehydratase small subunit: leuD.
4. D-erythro-3-Methylmalate <=> 2-Oxobutanoate. 2-Oxobutanoate + CO2 + NADH + H+ <=> D-erythro-3-Methylmalate + NAD+ (R00994, EC 1.1.1.85). Catalysed by 3-isopropylmalate dehydrogenase: leuB.

[Hydroxyproline degradation, trans-4-hydroxy-L-proline => 2-oxoglutarate (module M00948, partly present)]
1. Hydroxyproline <=> cis-4-Hydroxy-D-proline (R03296, EC 5.1.1.8). Catalysed by 4-hydroxyproline epimerase: HGP31_13940.
2. cis-4-Hydroxy-D-proline <=> 1-Pyrroline-4-hydroxy-2-carboxylate. Reaction R11428.
3. 1-Pyrroline-4-hydroxy-2-carboxylate <=> 2,5-Dioxopentanoate. 1-Pyrroline-4-hydroxy-2-carboxylate + H2O <=> 2,5-Dioxopentanoate + Ammonia (R02280, EC 3.5.4.22). Catalysed by 1-pyrroline-4-hydroxy-2-carboxylate deaminase: HGP31_13885.
4. 2,5-Dioxopentanoate <=> 2-Oxoglutarate. 2,5-Dioxopentanoate + NADP+ + H2O <=> 2-Oxoglutarate + NADPH + H+ (R00264, EC 1.2.1.26, 1.2.1.3). Catalysed by aldehyde dehydrogenase (NAD+): HGP31_12860, HGP31_15800, HGP31_15865, HGP31_19150; 2,5-dioxopentanoate dehydrogenase: HGP31_07670, HGP31_13455, HGP31_13875, HGP31_14520, HGP31_19605.

[Thiamine salvage pathway, HMP/HET => TMP (module M00899, partly present)]
1. 5-(2-Hydroxyethyl)-4-methylthiazole <=> 4-Methyl-5-(2-phosphooxyethyl)thiazole. Reaction R04448.
2. New starting compound: 4-Amino-5-hydroxymethyl-2-methylpyrimidine <=> 4-Amino-2-methyl-5-(phosphooxymethyl)pyrimidine. ATP + 4-Amino-5-hydroxymethyl-2-methylpyrimidine <=> ADP + 4-Amino-2-methyl-5-(phosphooxymethyl)pyrimidine (R03471, EC 2.7.1.49). Catalysed by hydroxymethylpyrimidine/phosphomethylpyrimidine kinase: HGP31_27515.
3. 4-Amino-2-methyl-5-(phosphooxymethyl)pyrimidine <=> 4-Amino-5-hydroxymethyl-2-methylpyrimidine diphosphate. Reaction R04509 (HGP31_27515), as in step 7 of module M00895.
4. 4-Amino-5-hydroxymethyl-2-methylpyrimidine diphosphate + 4-Methyl-5-(2-phosphooxyethyl)thiazole <=> Thiamin monophosphate. 4-Amino-5-hydroxymethyl-2-methylpyrimidine diphosphate + 4-Methyl-5-(2-phosphooxyethyl)thiazole <=> Diphosphate + Thiamin monophosphate (R03223, EC 2.5.1.3). Catalysed by thiamine-phosphate pyrophosphorylase: HGP31_27520.

[Polyamine biosynthesis, arginine => agmatine => putrescine => spermidine (module M00133, partly present)]
1. L-Arginine <=> Agmatine. L-Arginine <=> Agmatine + CO2 (R00566, EC 4.1.1.19). Catalysed by arginine decarboxylase: HGP31_12825, HGP31_14410; arginine decarboxylase: speA (HGP31_03400).
2. Agmatine <=> Putrescine. Agmatine + H2O <=> Putrescine + Urea (R01157, EC 3.5.3.11). Catalysed by agmatinase: speB (HGP31_16440), speB (HGP31_20010).
3. New starting compound: S-Adenosyl-L-methionine <=> S-Adenosylmethioninamine. Reaction R00178.
4. S-Adenosylmethioninamine + Putrescine <=> Spermidine. Reaction R01920.

[GABA biosynthesis, eukaryotes, putrescine => GABA (module M00135, partly present)]
1. Putrescine <=> N-Acetylputrescine. Reaction R01156.
2. N-Acetylputrescine <=> N4-Acetylaminobutanal. N-Acetylputrescine + H2O + Oxygen <=> N4-Acetylaminobutanal + Ammonia + Hydrogen peroxide (R04025, EC 1.4.3.4). Catalysed by monoamine oxidase: HGP31_29195.
3. N4-Acetylaminobutanal <=> 4-Acetamidobutanoate. N4-Acetylaminobutanal + NAD+ + H2O <=> 4-Acetamidobutanoate + NADH + H+ (R05050, EC 1.2.1.3). Catalysed by aldehyde dehydrogenase (NAD+): HGP31_12860, HGP31_15800, HGP31_15865, HGP31_19150.
4. 4-Acetamidobutanoate <=> 4-Aminobutanoate. Reaction R01987.
